Exchange and demand reactions in Homo sapiens
Subsystem of iMOLT4 (opencobra/cobratoolbox), a genome-scale metabolic model of Homo sapiens. It holds 10 reactions.

Boundary reactions, cytosol, leaves the system: L-cystine; Anthranilate; Nicotinamide; (R)-Pantothenate.

Boundary reactions, extracellular space, leaves the system: 3-Methyl-2-oxobutanoate; (S)-3-Methyl-2-oxopentanoate; 4-Methyl-2-oxopentanoate; 5-Oxoproline; (S)-malate(2-).

Boundary reactions, extracellular space, enters the system: Anthranilate.